Parageobacillus_toebii_MAG_01_testmultiplegenomes (TheMEMOLab/SalmonMicrobialGenomeAtlas_SMGA): Inositol phosphate metabolism
Organism: Parageobacillus toebii
3 reactions and 1 gene.

- Water + 1D-myo-inositol 1-phosphate(2-) → myo-inositol + hydrogenphosphate in the cytosol. Myo-Inositol 1-Phosphatase (EC 3.1.3.25), encoded by Parageobacillus_toebii_MAG_01__testmultiplegenomes.RAST.CDS.1424.
- Water + 1D-myo-inositol 3-phosphate(2-) → myo-inositol + hydrogenphosphate in the cytosol. Myo-Inositol 3-Phosphatase (EC 3.1.3.25), encoded by Parageobacillus_toebii_MAG_01__testmultiplegenomes.RAST.CDS.1424.
- Water + 1D-myo-inositol 4-phosphate(2-) → myo-inositol + hydrogenphosphate in the cytosol. Myo-Inositol 4-Phosphatase (EC 3.1.3.25), encoded by Parageobacillus_toebii_MAG_01__testmultiplegenomes.RAST.CDS.1424.